Eubacterium rectale ATCC 33656 (cgj-tang/MAMBO_MCMC_run): Vitamins and Cofactor Biosynthesis
Organism: Agathobacter rectalis ATCC 33656
9 reactions and 8 genes.
The model file names no subsystems; reactions are grouped by the subsystem or pathway that their identifiers have in BiGG, VMH, KEGG or MetaCyc, so a group may be only a fragment of its pathway.

1. adenosylcobinamide-phosphate synthase, EC 6.3.1.10
   adenosyl-cobyric acid + 1-Aminopropan-2-ol + ATP -> Adenosyl cobinamide + ADP + H+ + phosphate  (cytosol)
   Genes: 515619.16.peg.1754 [g44]

2. adenosylcobinamide-phosphate synthase, EC 6.3.1.10
   adenosyl-cobyric acid + D-1-Aminopropan-2-ol O-phosphate + ATP -> Adenosyl cobinamide phosphate + ADP + H+ + phosphate  (cytosol)
   Genes: 515619.16.peg.1754 [g44]

3. precorrin-4 C11-methyltransferase, EC 2.1.1.133
   S-Adenosyl-L-methionine + cobalt-precorrin 4 -> S-Adenosyl-L-homocysteine + cobalt-precorrin 5 + H+  (cytosol)
   Genes: 515619.16.peg.1750 [g176]

4. precorrin-5 C1-methyltransferase, EC 2.1.1.-
   S-Adenosyl-L-methionine + cobalt-precorrin 5 + H2O -> acetaldehyde + S-Adenosyl-L-homocysteine + cobalt-precorrin 6 + H+  (cytosol)
   Genes: 515619.16.peg.1749 [g177]

5. precorrin-6Y C5,15-methyltransferase (decarboxylating), EC 2.1.1.132
   2 S-Adenosyl-L-methionine + cobalt-dihydro-precorrin 6 -> 2 S-Adenosyl-L-homocysteine + CO2 + cobalt-precorrin 8 + H+  (cytosol)
   Genes: 515619.16.peg.1747 [g178]

6. precorrin-8X methylmutase, EC 5.4.1.2
   cobalt-precorrin 8 <-> Cobyrinate  (cytosol)
   Genes: 515619.16.peg.1752 [g180]

7. Cob(II)yrinate a,c-diamide synthase (glutamine-hydrolysing), EC 6.3.1.-
   2 ATP + Cobyrinate + 2 L-glutamine + H2O -> 2 ADP + Cob(II)yrinate a,c diamide + 2 L-glutamate(1-) + H+ + Diphosphate  (cytosol)
   Genes: 515619.16.peg.1746 [g188]

8. cob(II)yrinic acid a,c-diamide reductase, EC 1.16.8.1
   2 Cob(II)yrinate a,c diamide + NADH -> 2 Cob(I)yrinate a,c diamide + H+ + NAD+  (cytosol)
   Genes: 515619.16.peg.1326 [g187]

9. sirohydrochlorin cobaltochelatase, EC 4.99.1.3
   Co2+ + dihydrosirohydrochlorin -> cobalt-precorrin 2 + 3 H+  (cytosol)
   Genes: 515619.16.peg.1766 [g168]